UDP-N-acetylmuramoyl-pentapeptide biosynthesis II (lysine-containing) in an organism or community that the file does not name
Subsystem of output (mishakula-group/BioEMMA_article), a genome-scale metabolic model of an organism or community that the file does not name. It holds 12 reactions and 11 genes.

1. glutamate racemase (rxn00193_c0), EC 5.1.1.3
   L-Glutamate <-> D-Glutamate  (cytosol)
   Genes: BJKHBEAE_00891 or BJKHBEAE_03262 or BJKHBEAE_03502

2. UDP-N-acetylmuramoyl-L-alanine:D-glutamate ligase(ADP-forming) (rxn02008_c0), EC 6.3.2.9
   ATP + D-Glutamate + UDP-N-acetylmuramoyl-L-alanine -> Phosphate + H+ + ADP + UDP-N-acetylmuramoyl-L-alanyl-D-glutamate  (cytosol)
   Genes: BJKHBEAE_01581

3. UDP-N-acetylmuramoyl-L-alanyl-D-glutamate:L-lysine gamma-ligase (ADP-forming) (rxn02009_c0), EC 6.3.2.7
   ATP + L-Lysine + UDP-N-acetylmuramoyl-L-alanyl-D-glutamate -> Phosphate + H+ + ADP + UDP-N-acetylmuramoyl-L-alanyl-D-glutamyl-L-lysine  (cytosol)
   Genes: BJKHBEAE_01578

4. UDP-N-acetylmuramoyl-L-alanyl-D-glutamyl-L-lysine:alanyl-D-alanine ligase (ADP-forming) (rxn03140_c0), EC 6.3.2.10
   ATP + Ala-Ala + UDP-N-acetylmuramoyl-L-alanyl-D-glutamyl-L-lysine -> Phosphate + H+ + ADP + UDP-N-acetylmuramoyl-L-alanyl-D-glutamyl-L-lysyl-D-alanyl-D-alanine  (cytosol)
   Genes: BJKHBEAE_01579

5. UDP-N-acetylmuramoyl-L-alanyl-D-glutamate:L-lysine ligase (rxn02010_c0), EC 6.3.2.7
   ATP + L-Lysine + UDP-N-acetylmuramoyl-L-alanyl-D-glutamate -> Phosphate + H+ + ADP + UDP-N-acetylmuramoyl-L-alanyl-gamma-D-glutamyl-L-lysine  (cytosol)
   Genes: BJKHBEAE_01578

6. UDP-N-acetylmuramoyl-L-alanyl-D-glutamyl-L-lysine:alanyl-D-alanine (rxn03141_c0), EC 6.3.2.10
   ATP + Ala-Ala + UDP-N-acetylmuramoyl-L-alanyl-gamma-D-glutamyl-L-lysine -> Phosphate + H+ + ADP + UDPMurAc(oyl-L-Ala-D-gamma-Glu-L-Lys-D-Ala-D-Ala)  (cytosol)
   Genes: BJKHBEAE_01579

7. Phosphoenolpyruvate:UDP-N-acetyl-D-glucosamine 1-carboxyvinyl-transferase (rxn00461_c0), EC 2.5.1.7
   Phosphoenolpyruvate + UDP-N-acetylglucosamine -> Phosphate + UDP-N-acetylglucosamine enolpyruvate  (cytosol)
   Genes: BJKHBEAE_01992

8. UDP-N-acetylmuramate:NADP+ oxidoreductase (rxn02284_c0), EC 1.3.1.98
   H+ + NADH + UDP-N-acetylglucosamine enolpyruvate -> NAD + UDP-MurNAc  (cytosol)
   Genes: BJKHBEAE_04333

9. UDP-N-acetylmuramate:L-alanine ligase (ADP-forming) (rxn02286_c0), EC 6.3.2.8
   ATP + L-Alanine + UDP-MurNAc -> Phosphate + H+ + ADP + UDP-N-acetylmuramoyl-L-alanine  (cytosol)
   Genes: BJKHBEAE_01584

10. UDP-N-acetylmuramate:NADP+ oxidoreductase (rxn02285_c0), EC 1.3.1.98
   H+ + NADPH + UDP-N-acetylglucosamine enolpyruvate -> NADP + UDP-MurNAc  (cytosol)
   Genes: BJKHBEAE_04333

11. D-AlanineD-Alanine ligase (ADP-forming) (rxn00851_c0), EC 6.3.2.4
   ATP + 2 D-Alanine -> Phosphate + H+ + ADP + Ala-Ala  (cytosol)
   Genes: BJKHBEAE_01585 or BJKHBEAE_02448

12. UDP-N-acetylmuramoyl-L-alanyl-D-glutamyl-meso-2,6-diaminoheptanedioate:D-alanyl-D-alanine ligase(ADP-forming) (rxn03164_c0), EC 6.3.2.10
   ATP + Ala-Ala + UDP-N-acetylmuramoyl-L-alanyl-D-gamma-glutamyl-meso-2-6-diaminopimelate -> Phosphate + H+ + ADP + UDP-N-acetylmuramoyl-L-alanyl-D-glutamyl-6-carboxy-L-lysyl-D-alanyl- D-alanine  (cytosol)
   Genes: BJKHBEAE_01579